A KEGG organism pathway
Organism: Vibrio cholerae O1 El Tor MS6 (Prokaryotes > Bacteria > other Gammaproteobacteria > Vibrio)
The steps and any description are KEGG's general ones. This genome's genes are matched to them by orthology.

## Interactions and regulation (reference wiring, genes placed by orthology)
  MS6_0760 [ptsI] activates MS6_0761 [ptsH] by phosphorylation.
  MS6_0761 [ptsH] activates the complex of MS6_0759 [crr] + MS6_1770 [ptsG], MS6_0789 [nagE], MS6_0759 [crr], MS6_A0703 [scrA], the complex of MS6_0710 [treB] + MS6_0759 [crr], the complex of MS6_0074 [murP] + MS6_0759 [crr], the complex of MS6_1063 [celB] + MS6_1062 [celA] + MS6_1064 [celC], MS6_A1075 [mtlA] and the complex of MS6_A0225 [ulaB] + MS6_A0224 [ulaC] by phosphorylation.
  The complex of MS6_0759 [crr] + MS6_1770 [ptsG] is linked to D-Glucose 6-phosphate (relation type not given).
  MS6_0789 [nagE] is linked to N-Acetyl-D-glucosamine 6-phosphate (relation type not given).
  MS6_0759 [crr] is linked to Maltose 6'-phosphate/D-Glucose 6-phosphate (relation type not given).
  MS6_A0703 [scrA] is linked to Sucrose 6-phosphate (relation type not given).
  MS6_0759 [crr] is linked to Arbutin 6-phosphate/Salicin 6-phosphate/6-Phospho-beta-D-glucosyl-(1,4)-D-glucose (relation type not given).
  The complex of MS6_0074 [murP] + MS6_0759 [crr] is linked to N-Acetylmuramic acid 6-phosphate (relation type not given).
  The complex of MS6_0710 [treB] + MS6_0759 [crr] is linked to alpha,alpha'-Trehalose 6-phosphate (relation type not given).
  MS6_A1075 [mtlA] is linked to D-Mannitol 1-phosphate (relation type not given).
  The complex of MS6_A0225 [ulaB] + MS6_A0224 [ulaC] is linked to L-Ascorbate 6-phosphate (relation type not given).
  The complex of MS6_1063 [celB] + MS6_1062 [celA] + MS6_1064 [celC] is linked to N,N'-Diacetylchitobiose 6'-phosphate/6-Phospho-beta-D-glucosyl-(1,4)-D-glucose (relation type not given).
  MS6_0760 [ptsI] activates MS6_A0570 [fruB]/MS6_0761 [ptsH] by phosphorylation.
  MS6_A0570 [fruB]/MS6_0761 [ptsH] activates MS6_A0568 [fruA]/MS6_1590 [fruAb]/MS6_1587 [fruB] by phosphorylation.
  D-Glucose is linked to the complex of MS6_0759 [crr] + MS6_1770 [ptsG] (relation type not given).
  MS6_A0569 [fruK] is linked to beta-D-Fructose 1,6-bisphosphate (relation type not given).
  N-Acetyl-D-glucosamine is linked to MS6_0789 [nagE] (relation type not given).
  Maltose/D-Glucose is linked to MS6_0759 [crr] (relation type not given).
  MS6_0493 [ptsP] activates MS6_2258 [ptsO] by phosphorylation.
  MS6_2258 [ptsO] activates MS6_1591 [ptsN]/MS6_2256 [ptsN] by phosphorylation.
  Sucrose is linked to MS6_A0703 [scrA] (relation type not given).
  Arbutin/Salicin/Cellobiose is linked to MS6_0759 [crr] (relation type not given).
  Nitrogen is linked to MS6_1591 [ptsN]/MS6_2256 [ptsN] (relation type not given).
  alpha,alpha-Trehalose is linked to the complex of MS6_0710 [treB] + MS6_0759 [crr] (relation type not given).
  N-Acetylmuramate is linked to the complex of MS6_0074 [murP] + MS6_0759 [crr] (relation type not given).
  Mannitol is linked to MS6_A1075 [mtlA] (relation type not given).
  Ascorbate is linked to the complex of MS6_A0225 [ulaB] + MS6_A0224 [ulaC] (relation type not given).
  Cellobiose/Chitobiose is linked to the complex of MS6_1063 [celB] + MS6_1062 [celA] + MS6_1064 [celC] (relation type not given).

## Genes
  MS6_0760: phosphoenolpyruvate-protein phosphotransferase [K08483; EC 2.7.3.9]
  MS6_0761: phosphocarrier protein HPr [K02784]
  MS6_0759: PTS system, glucose-specific IIA component [K02777; EC 2.7.1.-]
  MS6_1770: PTS system, glucose-specific IIB component/PTS system, glucose-specific IIC component [K02779; EC 2.7.1.199]
  MS6_0789: PTS system, N-acetylglucosamine-specific II ABC component [K02804; EC 2.7.1.193]
  MS6_A0703: PTS system, sucrose-specific IIB component/PTS system, sucrose-specific IIC component [K02810; EC 2.7.1.211]
  MS6_0710: PTS system trehalose(maltose)-specific transporter subunits IIBC [K02819; EC 2.7.1.201]
  MS6_0074: PTS system, N-acetylmuramic acid-specific IIB component [K11192; EC 2.7.1.192]
  MS6_A1075: hypothetical protein [K02800; EC 2.7.1.197]
  MS6_1064: PTS system, cellobiose-specific IIA component [K02759; EC 2.7.1.196, 2.7.1.205]
  MS6_1062: PTS system, cellobiose-specific IIB component [K02760; EC 2.7.1.196, 2.7.1.205]
  MS6_1063: PTS system, cellobiose-specific IIC component [K02761]
  MS6_A0224: ascorbate-specific PTS system, EIIA component [K02821; EC 2.7.1.194]
  MS6_A0225: ascorbate-specific PTS system, EIIC component [K02822, K03475; EC 2.7.1.194]
  MS6_A0570: fructose-specific phosphocarrier protein HPr/PTS system, fructose-specific IIA component [K11183; EC 2.7.1.202]
  MS6_A0568: PTS system, fructose-specific IIB component/PTS system, fructose-specific IIC component [K02770; EC 2.7.1.202]
  MS6_1590: PTS system, fructose-specific IIB component [K02769; EC 2.7.1.202]
  MS6_1587: phosphotransferase system mannitol/fructose-specific IIA domain [K02768; EC 2.7.1.202]
  MS6_A0569: 1-phosphofructokinase [K00882; EC 2.7.1.56]
  MS6_0493: phosphotransferase system, enzyme I, PtsP [K08484; EC 2.7.3.9]
  MS6_2258: phosphocarrier protein, nitrogen regulation associated [K08485]
  MS6_1591: putative PTS system, nitrogen regulatory IIA component [K02806; EC 2.7.1.-]
  MS6_2256: PTS IIA-like nitrogen-regulatory protein PtsN [K02806; EC 2.7.1.-]

Name of this pathway: Phosphotransferase system (PTS) - Vibrio cholerae O1 El Tor MS6
KEGG pathway vcs02060
Class: Environmental Information Processing > Membrane transport
